# Steroid degradation - Actinobacillus genomosp. 2
KEGG pathway agk00984
Organism: Actinobacillus genomosp. 2 (Prokaryotes > Bacteria > other Gammaproteobacteria > Actinobacillus)
The steps and any description are KEGG's general ones. This genome's genes are matched to them by orthology.
Class: Metabolism > Xenobiotics biodegradation and metabolism

Reactions:
- 3-[(3aS,4S,5R,7aS)-5-Hydroxy-7a-methyl-1-oxooctahydro-1H-inden-4-yl]-3-oxopropanoyl-CoA => Acetyl-CoA + (3aS,4S,5R,7aS)-5-Hydroxy-7a-methyl-1-oxooctahydro-1H-indene-4-carboxyl-CoA. 3-[(3aS,4S,5R,7aS)-5-Hydroxy-7a-methyl-1-oxooctahydro-1H-inden-4-yl]-3-oxopropanoyl-CoA + CoA <=> (3aS,4S,5R,7aS)-5-Hydroxy-7a-methyl-1-oxooctahydro-1H-indene-4-carboxyl-CoA + Acetyl-CoA (R13479, EC 2.3.1.16). Catalysed by acetyl-CoA acyltransferase: NYR60_02225.
- 9-Carboxy-6-methyl-3,7-dioxononanoyl-CoA => Acetyl-CoA + 7-Carboxy-4-methyl-5-oxoheptanoyl-CoA. 9-Carboxy-6-methyl-3,7-dioxononanoyl-CoA + CoA <=> 7-Carboxy-4-methyl-5-oxoheptanoyl-CoA + Acetyl-CoA (R13483, EC 2.3.1.16). Catalysed by acetyl-CoA acyltransferase: NYR60_02225.
- 3,24-Dioxocholest-4-en-26-oyl-CoA => Propanoyl-CoA + 3-Oxochol-4-en-24-oyl-CoA. 3,24-Dioxocholest-4-en-26-oyl-CoA + CoA <=> 3-Oxochol-4-en-24-oyl-CoA + Propanoyl-CoA (R13467, EC 2.3.1.16). Catalysed by acetyl-CoA acyltransferase: NYR60_02225.
- 3,22-Dioxochol-4-en-24-oyl-CoA => Acetyl-CoA + 3-Oxopregnene-20-carboxyl-CoA. 3,22-Dioxochol-4-en-24-oyl-CoA + CoA <=> 3-Oxopregnene-20-carboxyl-CoA + Acetyl-CoA (R13471, EC 2.3.1.16). Catalysed by acetyl-CoA acyltransferase: NYR60_02225.
